One subsystem of Path2Models BMID000000141907, a genome-scale metabolic model of Caldilinea aerophila (strain DSM 14535 / JCM 11387 / NBRC 104270 / STL-6-O1): 7 reactions and 4 genes.
The model assigns no subsystems; reactions are grouped by the KEGG pathway of their KEGG reaction, so a group may be only a fragment of its pathway. Arrows are two-way because the pipeline did not curate directions.

- H2O + 2-Hydroxy-2,4-pentadienoate <=> 4-hydroxy-2-oxopentanoate in the intracellular. R02601 (EC 4.2.1.-, 4.2.1.80), encoded by CLDAP_40920.
- pyruvate + acetaldehyde <=> 4-hydroxy-2-oxopentanoate in the intracellular. 4-hydroxy-2-oxopentanoate pyruvate-lyase (acetaldehyde-forming) (EC 4.1.3.39), encoded by CLDAP_40960.
- H(+) + NADH(2-) + acetyl-CoA(4-) <=> CoA + acetaldehyde + NAD(+) in the intracellular. acetaldehyde:NAD+ oxidoreductase (CoA-acetylating) (EC 1.2.1.10), encoded by CLDAP_40970.
- H(+) + NADH(2-) + biphenyl + dioxygen <=> (1S,2R)-3-phenylcyclohexa-3,5-diene-1,2-diol + NAD(+) in the intracellular. biphenyl,NADH2:oxygen oxidoreductase (2,3-hydroxylating) (EC 1.14.12.18), encoded by CLDAP_20390.
- H(+) + biphenyl + dioxygen + NADPH <=> (1S,2R)-3-phenylcyclohexa-3,5-diene-1,2-diol + NADP(+) in the intracellular. biphenyl,NADH:oxygen oxidoreductase (2,3-hydroxylating) (EC 1.14.12.18), encoded by CLDAP_20390.
- H(+) + dioxygen + NADPH + 4-chlorobiphenyl <=> NADP(+) + (1S,2R)-3-(4-chlorophenyl)cyclohexa-3,5-diene-1,2-diol in the intracellular. R05262 (EC 1.14.12.18), encoded by CLDAP_20390.
- H(+) + NADH(2-) + dioxygen + 4-chlorobiphenyl <=> (1S,2R)-3-(4-chlorophenyl)cyclohexa-3,5-diene-1,2-diol + NAD(+) in the intracellular. biphenyl,NADH:oxygen oxidoreductase (2,3-hydroxylating) (EC 1.14.12.18), encoded by CLDAP_20390.

Genes: CLDAP_40960, CLDAP_40920, CLDAP_40970, CLDAP_20390

Subsystem: Dioxin degradation